Pathway: Peptidoglycan biosynthesis - Pseudomonas sp. NBB
KEGG pathway psnd00550
Organism: Pseudomonas sp. NBB (Prokaryotes > Bacteria > other Gammaproteobacteria > Pseudomonas)
Derived from the reference map by orthology, which does not show that the pathway is active here.
Only part of this genome's gene assignments is listed here.
Class: Metabolism > Glycan biosynthesis and metabolism

Reactions:
- UDP-N-acetyl-alpha-D-glucosamine => UDP-N-acetyl-3-(1-carboxyvinyl)-D-glucosamine. Phosphoenolpyruvate + UDP-N-acetyl-alpha-D-glucosamine <=> UDP-N-acetyl-3-(1-carboxyvinyl)-D-glucosamine + Orthophosphate (R00660, EC 2.5.1.7). Catalysed by UDP-N-acetylglucosamine 1-carboxyvinyltransferase: murA (NY023_05085).

Other genes on the map:
- mrcB (NY023_23745): penicillin-binding protein 1B [K05365; EC 2.4.99.28, 3.4.16.4]
- pbpC (NY023_02915): penicillin-binding protein 1C [K05367; EC 2.4.99.28]
- mrdA (NY023_16790): penicillin-binding protein 2 [K05515; EC 3.4.16.4]
- mrdA (NY023_24375): penicillin-binding protein 2 [K05515; EC 3.4.16.4]
- rodA (NY023_24370): peptidoglycan glycosyltransferase [K05837; EC 2.4.99.28]
